Aminobenzoate degradation in Helicobacter pylori UM037
Subsystem of 1321939.6 (emmamglass/PATHGENN), a genome-scale metabolic model of Helicobacter pylori UM037. It holds 4 reactions and 6 genes.
The model file names no subsystems; reactions are grouped by the subsystem or pathway that their identifiers have in BiGG, VMH, KEGG or MetaCyc, so a group may be only a fragment of its pathway.
Gene identifiers with a prefix, such as hpa:HPAG1_1437, appear to be sequence matches in KEGG and can belong to other species.

- 4-Hydroxybenzoate + H+ -> Phenol + CO2 in the cytosol. 4-Hydroxybenzoate Carboxy-Lyase (Phenol-Forming) (EC 4.1.1.61), encoded by hpa:HPAG1_1437 or hpyi:K750_09015.
- Benzamide + H2O -> Benzoate + NH3 in the cytosol. Acylamide aminohydrolase (EC 3.5.1.4), encoded by vei:Veis_0353 or hpyi:K750_03045.
- Benzoyl phosphate + H2O -> Phosphate + H+ + Benzoate in the cytosol. Benzoyl phosphate phosphohydrolase (EC 3.6.1.7), encoded by cma:Cmaq_1977.
- Vanillin + H2O + NAD <-> Vanillate + NADH + 2 H+ in the cytosol. vanillin:NAD oxidoreductase (EC 1.2.1.67), encoded by phr:C6569_00880.